Histidine metabolism in Mycoplasmoides pneumoniae MAC
Subsystem of 1263835.4 (emmamglass/Bacterial_Pathogens_GENRE_Database), a genome-scale metabolic model of Mycoplasmoides pneumoniae MAC. It holds 5 reactions.
The model file names no subsystems; reactions are grouped by the subsystem or pathway that their identifiers have in BiGG, VMH, KEGG or MetaCyc, so a group may be only a fragment of its pathway.

1. 1-(5-phospho-D-ribosyl)-AMP 1,6-hydrolase, EC 3.5.4.19
   Phosphoribosyl-AMP + H2O <-> phosphoribosylformiminoaicar-phosphate  (cytosol)

2. N-(5'-Phospho-D-Ribosylformimino)-5-Amino-1- (5''-Phospho-D-Ribosyl)-4-Imidazolecarboxamide Ketol-Isomerase, EC 5.3.1.16
   phosphoribosylformiminoaicar-phosphate <-> phosphoribulosylformimino-AICAR-phosphate  (cytosol)

3. HISTIDPHOS-RXN, EC 3.1.3.15
   L-histidinol-phosphate + H2O -> Phosphate + L-Histidinol  (cytosol)

4. 5-Amino-2-oxopentanoate:2-oxoglutarate aminotransferase, EC 2.6.1.9
   2-Oxoglutarate + L-histidinol-phosphate <-> imidazole acetol-phosphate + L-Glutamate  (cytosol)

5. L-Histidine Carboxy-Lyase (Histamine-Forming), EC 4.1.1.22, 4.1.1.28
   H+ + L-Histidine -> Histamine + CO2  (cytosol)